A KEGG organism pathway
Organism: Vibrio vulnificus YJ016 (Prokaryotes > Bacteria > other Gammaproteobacteria > Vibrio)
Projected from a reference pathway through KEGG orthologs, so not all of it need apply to this organism.

## Reaction sequence 1
(1) Oxaloacetate => Phosphoenolpyruvate. ATP + Oxaloacetate <=> ADP + Phosphoenolpyruvate + CO2 (R00341, EC 4.1.1.49). Catalysed by phosphoenolpyruvate carboxykinase (ATP): VV0207.
(2) Phosphoenolpyruvate <=> 2-Phospho-D-glycerate. 2-Phospho-D-glycerate <=> Phosphoenolpyruvate + H2O (R00658, EC 4.2.1.11). Catalysed by enolase 1/2/3: VV2818.
(3) 2-Phospho-D-glycerate <=> 3-Phospho-D-glycerate (R01518, EC 5.4.2.12). Catalysed by 2,3-bisphosphoglycerate-independent phosphoglycerate mutase: VV3082.
(4) 3-Phospho-D-glycerate <=> 3-Phospho-D-glyceroyl phosphate. ATP + 3-Phospho-D-glycerate <=> ADP + 3-Phospho-D-glyceroyl phosphate (R01512, EC 2.7.2.3). Catalysed by phosphoglycerate kinase: VV2858.
(5) 3-Phospho-D-glyceroyl phosphate <=> D-Glyceraldehyde 3-phosphate. D-Glyceraldehyde 3-phosphate + Orthophosphate + NAD+ <=> 3-Phospho-D-glyceroyl phosphate + NADH + H+ (R01061, EC 1.2.1.12). Catalysed by glyceraldehyde 3-phosphate dehydrogenase (phosphorylating): VV1147, VVA1232.
(6) D-Glyceraldehyde 3-phosphate <=> Glycerone phosphate (R01015, EC 5.3.1.1). Catalysed by triosephosphate isomerase (TIM): VV3025.
(7) Glycerone phosphate + D-Glyceraldehyde 3-phosphate <=> D-Fructose 1,6-bisphosphate. D-Fructose 1,6-bisphosphate <=> Glycerone phosphate + D-Glyceraldehyde 3-phosphate (R01068, EC 4.1.2.13). Catalysed by fructose-bisphosphate aldolase, class II: VV2857.
(8) D-Fructose 1,6-bisphosphate => D-Fructose 6-phosphate. D-Fructose 1,6-bisphosphate + H2O <=> D-Fructose 6-phosphate + Orthophosphate (R00762, EC 3.1.3.11). Catalysed by fructose-1,6-bisphosphatase II: VV3020; fructose-1,6-bisphosphatase I: VV0434.

## Reaction sequence 2
(1) Pyruvate + Thiamin diphosphate => 2-(alpha-Hydroxyethyl)thiamine diphosphate. Pyruvate + Thiamin diphosphate <=> 2-(alpha-Hydroxyethyl)thiamine diphosphate + CO2 (R00014, EC 1.2.4.1). Catalysed by pyruvate dehydrogenase E1 component: VV2773.
(2) 2-(alpha-Hydroxyethyl)thiamine diphosphate + Enzyme N6-(lipoyl)lysine <=> [Dihydrolipoyllysine-residue acetyltransferase] S-acetyldihydrolipoyllysine + Thiamin diphosphate (R03270, EC 1.2.4.1). Catalysed by pyruvate dehydrogenase E1 component: VV2773.
(3) [Dihydrolipoyllysine-residue acetyltransferase] S-acetyldihydrolipoyllysine <=> Acetyl-CoA + Enzyme N6-(dihydrolipoyl)lysine. Acetyl-CoA + Enzyme N6-(dihydrolipoyl)lysine <=> CoA + [Dihydrolipoyllysine-residue acetyltransferase] S-acetyldihydrolipoyllysine (R02569, EC 2.3.1.12). Catalysed by pyruvate dehydrogenase E2 component (dihydrolipoyllysine-residue acetyltransferase): VV2772.
  Alternative to steps 1-3: Pyruvate => Acetyl-CoA. Pyruvate + CoA + NAD+ <=> Acetyl-CoA + CO2 + NADH + H+ (R00209, EC 1.2.1.104). Catalysed by pyruvate dehydrogenase E1 component: VV2773; dihydrolipoyl dehydrogenase: VV2771; pyruvate dehydrogenase E2 component (dihydrolipoyllysine-residue acetyltransferase): VV2772.
(4) Enzyme N6-(dihydrolipoyl)lysine <=> Enzyme N6-(lipoyl)lysine. Enzyme N6-(dihydrolipoyl)lysine + NAD+ <=> Enzyme N6-(lipoyl)lysine + NADH + H+ (R07618, EC 1.8.1.4). Catalysed by dihydrolipoyl dehydrogenase: VV2771.

## Reaction sequence 3 (genes listed for only part of it)
(1) alpha-D-Glucose => alpha-D-Glucose 6-phosphate. Reaction R01786 or R02189 or R09085. No gene is listed for this step.
(2) alpha-D-Glucose 6-phosphate <=> D-Fructose 6-phosphate (R13199, EC 5.3.1.9). Catalysed by glucose-6-phosphate isomerase: VV2975.
(3) D-Fructose 6-phosphate => D-Fructose 1,6-bisphosphate. ATP + D-Fructose 6-phosphate <=> ADP + D-Fructose 1,6-bisphosphate (R00756, EC 2.7.1.11). Catalysed by 6-phosphofructokinase 1: VV3110.
(4) D-Fructose 1,6-bisphosphate <=> Glycerone phosphate + D-Glyceraldehyde 3-phosphate. Reaction R01068 (VV2857), as in step 7 of reaction sequence 1.
(5) Glycerone phosphate <=> D-Glyceraldehyde 3-phosphate. Reaction R01015 (VV3025), as in step 6 of reaction sequence 1.
(6) D-Glyceraldehyde 3-phosphate <=> 3-Phospho-D-glyceroyl phosphate. Reaction R01061 (VV1147, VVA1232), as in step 5 of reaction sequence 1.
(7) 3-Phospho-D-glyceroyl phosphate <=> 3-Phospho-D-glycerate. Reaction R01512 (VV2858), as in step 4 of reaction sequence 1.
(8) 3-Phospho-D-glycerate <=> 2-Phospho-D-glycerate. Reaction R01518 (VV3082), as in step 3 of reaction sequence 1.
(9) 2-Phospho-D-glycerate <=> Phosphoenolpyruvate. Reaction R00658 (VV2818), as in step 2 of reaction sequence 1.
(10) Phosphoenolpyruvate => Pyruvate. ATP + Pyruvate <=> ADP + Phosphoenolpyruvate (R00200, EC 2.7.1.40). Catalysed by pyruvate kinase: VV0500, VV1289, VVA0713.

## Further reactions
  alpha-D-Glucose <=> beta-D-Glucose (R01602, EC 5.1.3.3). Catalysed by aldose 1-epimerase: VV2636.
  alpha-D-Glucose 6-phosphate <=> beta-D-Glucose 6-phosphate (R02739, EC 5.1.3.15, 5.3.1.9). Catalysed by glucose-6-phosphate 1-epimerase: VV1146; glucose-6-phosphate isomerase: VV2975.
  alpha-D-Glucose 6-phosphate <=> beta-D-Fructose 6-phosphate (R02740, EC 5.3.1.9). Catalysed by glucose-6-phosphate isomerase: VV2975.
  Pyruvate <=> Phosphoenolpyruvate. ATP + Pyruvate + H2O <=> AMP + Phosphoenolpyruvate + Orthophosphate (R00199, EC 2.7.9.2). Catalysed by pyruvate, water dikinase: VVA0514.
  Acetate => Acetyl-CoA. ATP + Acetate + CoA <=> AMP + Diphosphate + Acetyl-CoA (R00235, EC 6.2.1.1). Catalysed by acetyl-CoA synthetase: VV3133.
  Acetaldehyde <=> Acetate. Acetaldehyde + NADP+ + H2O <=> Acetate + NADPH + H+ (R00711, EC 1.2.1.-). Catalysed by aldehyde dehydrogenase: VVA1341.
  (S)-Lactate <=> Pyruvate. (S)-Lactate + NAD+ <=> Pyruvate + NADH + H+ (R00703, EC 1.1.1.27). Catalysed by L-lactate dehydrogenase: VVA0276.
  Ethanol <=> Acetaldehyde. Ethanol + NAD+ <=> Acetaldehyde + NADH + H+ (R00754, EC 1.1.1.1). Catalysed by alcohol dehydrogenase: VV2175; S-(hydroxymethyl)glutathione dehydrogenase / alcohol dehydrogenase: VV0841; acetaldehyde dehydrogenase / alcohol dehydrogenase: VV1175; alcohol dehydrogenase: VVA0527.
  D-Glucose 1-phosphate <=> alpha-D-Glucose 6-phosphate (R00959, EC 5.4.2.2). Catalysed by phosphoglucomutase: VV1020.
  D-Glucose => alpha-D-Glucose 6-phosphate. Protein N(pi)-phospho-L-histidine + D-Glucose <=> Protein histidine + alpha-D-Glucose 6-phosphate (R02738, EC 2.7.1.199). Catalysed by sugar PTS system EIIA component: VV0976; glucose PTS system EIICB or EIICBA component: VV1283.
  Salicin => Salicin 6-phosphate. Protein N(pi)-phospho-L-histidine + Salicin <=> Protein histidine + Salicin 6-phosphate (R04394, EC 2.7.1.-). Catalysed by sugar PTS system EIIA component: VV0976.
  Salicin 6-phosphate => beta-D-Glucose 6-phosphate. Salicin 6-phosphate + H2O <=> Salicyl alcohol + beta-D-Glucose 6-phosphate (R05134, EC 3.2.1.86). Catalysed by 6-phospho-beta-glucosidase: VVA1565, VV2898.
  Arbutin => Arbutin 6-phosphate. Protein N(pi)-phospho-L-histidine + Arbutin <=> Protein histidine + Arbutin 6-phosphate (R05132, EC 2.7.1.-). Catalysed by sugar PTS system EIIA component: VV0976.
  Arbutin 6-phosphate => beta-D-Glucose 6-phosphate. Arbutin 6-phosphate + H2O <=> Hydroquinone + beta-D-Glucose 6-phosphate (R05133, EC 3.2.1.86). Catalysed by 6-phospho-beta-glucosidase: VVA1565, VV2898.

This pathway is Glycolysis / Gluconeogenesis - Vibrio vulnificus YJ016.
KEGG pathway vvy00010
Class: Metabolism > Carbohydrate metabolism

Glycolysis is the process of converting glucose into pyruvate and generating small amounts of ATP (energy) and NADH (reducing power). It is a central pathway that produces important precursor metabolites: six-carbon compounds of glucose-6P and fructose-6P and three-carbon compounds of glycerone-P, glyceraldehyde-3P, glycerate-3P, phosphoenolpyruvate, and pyruvate. Acetyl-CoA, another important precursor metabolite, is produced by oxidative decarboxylation of pyruvate. When the enzyme genes of this pathway are examined in completely sequenced genomes, the reaction steps of three-carbon compounds from glycerone-P to pyruvate form a conserved core module, which is found in almost all organisms and which sometimes contains operon structures in bacterial genomes. Gluconeogenesis is a synthesis pathway of glucose from noncarbohydrate precursors. It is essentially a reversal of glycolysis with minor variations of alternative paths.

## Modules complete in this genome
  Glycolysis, core module involving three-carbon compounds (M00002)
  Gluconeogenesis, oxaloacetate => fructose-6P (M00003)
  Pyruvate oxidation, pyruvate => acetyl-CoA (M00307)
